# Carbon metabolism - Bacillus amyloliquefaciens LFB112
KEGG pathway bamf01200
Organism: Bacillus amyloliquefaciens LFB112 (Prokaryotes > Bacteria > Bacilli > Bacillus)
Projected from a reference pathway through KEGG orthologs, so not all of it need apply to this organism.
Class: Pathway map

Carbon metabolism is the most basic aspect of life. This map presents an overall view of central carbon metabolism, where the number of carbons is shown for each compound denoted by a circle, excluding a cofactor (CoA, CoM, THF, or THMPT) that is replaced by an asterisk. The map contains carbon utilization pathways of glycolysis (map00010), pentose phosphate pathway (map00030), and citrate cycle (map00020), and six known carbon fixation pathways (map00710 and map00720) as well as some pathways of methane metabolism (map00680). The six carbon fixation pathways are: (1) reductive pentose phosphate cycle (Calvin cycle) in plants and cyanobacteria that perform oxygenic photosynthesis, (2) reductive citrate cycle in photosynthetic green sulfur bacteria and some chemolithoautotrophs, (3) 3-hydroxypropionate bi-cycle in photosynthetic green nonsulfur bacteria, two variants of 4-hydroxybutyrate pathways in Crenarchaeota called (4) hydroxypropionate-hydroxybutyrate cycle and (5) dicarboxylate-hydroxybutyrate cycle, and (6) reductive acetyl-CoA pathway in methanogenic bacteria.

Pentose phosphate pathway (Pentose phosphate cycle) (module M00004, complete in this genome):
1. beta-D-Glucose 6-phosphate => D-Glucono-1,5-lactone 6-phosphate. beta-D-Glucose 6-phosphate + NADP+ <=> D-Glucono-1,5-lactone 6-phosphate + NADPH + H+ (R02736, EC 1.1.1.363, 1.1.1.49). Catalysed by glucose-6-phosphate 1-dehydrogenase: U722_12070. Alternatively: beta-D-Glucose 6-phosphate + NAD+ <=> D-Glucono-1,5-lactone 6-phosphate + NADH + H+ (R10907, EC 1.1.1.363). Catalysed by glucose-6-phosphate 1-dehydrogenase: U722_12070.
2. D-Glucono-1,5-lactone 6-phosphate => 6-Phospho-D-gluconate. D-Glucono-1,5-lactone 6-phosphate + H2O <=> 6-Phospho-D-gluconate (R02035, EC 3.1.1.31). Catalysed by 6-phosphogluconolactonase: U722_06865.
3. 6-Phospho-D-gluconate => D-Ribulose 5-phosphate. 6-Phospho-D-gluconate + NADP+ <=> D-Ribulose 5-phosphate + CO2 + NADPH + H+ (R01528, EC 1.1.1.44). Catalysed by 6-phosphogluconate dehydrogenase: U722_12075. Alternatively: 6-Phospho-D-gluconate + NAD+ <=> D-Ribulose 5-phosphate + CO2 + NADH + H+ (R10221, EC 1.1.1.343). Catalysed by 6-phosphogluconate dehydrogenase: U722_12075.
4. D-Ribulose 5-phosphate <=> D-Xylulose 5-phosphate (R01529, EC 5.1.3.1). Catalysed by ribulose-phosphate 3-epimerase: U722_08290.
5. From the product of step 3: D-Ribulose 5-phosphate <=> D-Ribose 5-phosphate. D-Ribose 5-phosphate <=> D-Ribulose 5-phosphate (R01056, EC 5.3.1.6). Catalysed by ribose 5-phosphate isomerase B: U722_18300.
6. D-Ribose 5-phosphate + D-Xylulose 5-phosphate <=> Sedoheptulose 7-phosphate + D-Glyceraldehyde 3-phosphate. Sedoheptulose 7-phosphate + D-Glyceraldehyde 3-phosphate <=> D-Ribose 5-phosphate + D-Xylulose 5-phosphate (R01641, EC 2.2.1.1). Catalysed by transketolase: U722_09375.
7. Sedoheptulose 7-phosphate + D-Glyceraldehyde 3-phosphate <=> D-Erythrose 4-phosphate + D-Fructose 6-phosphate (R08575, EC 2.2.1.2). Catalysed by transaldolase: U722_18395.
8. D-Erythrose 4-phosphate + D-Xylulose 5-phosphate <=> D-Fructose 6-phosphate + D-Glyceraldehyde 3-phosphate. D-Fructose 6-phosphate + D-Glyceraldehyde 3-phosphate <=> D-Erythrose 4-phosphate + D-Xylulose 5-phosphate (R01067, EC 2.2.1.1). Catalysed by transketolase: U722_09375.
9. D-Fructose 6-phosphate <=> alpha-D-Glucose 6-phosphate. alpha-D-Glucose 6-phosphate <=> D-Fructose 6-phosphate (R13199, EC 5.3.1.9). Catalysed by glucose-6-phosphate isomerase: pgi (U722_15330).
10. alpha-D-Glucose 6-phosphate <=> beta-D-Glucose 6-phosphate (R02739, EC 5.3.1.9). Catalysed by glucose-6-phosphate isomerase: pgi.

Glycolysis (Embden-Meyerhof pathway), glucose => pyruvate (module M00001, complete in this genome):
1. alpha-D-Glucose => alpha-D-Glucose 6-phosphate. ATP + alpha-D-Glucose <=> ADP + alpha-D-Glucose 6-phosphate (R01786, EC 2.7.1.2). Catalysed by glucokinase: U722_12605.
2. alpha-D-Glucose 6-phosphate <=> D-Fructose 6-phosphate. Reaction R13199 (pgi), as in step 9 of module M00004.
3. D-Fructose 6-phosphate => D-Fructose 1,6-bisphosphate. ATP + D-Fructose 6-phosphate <=> ADP + D-Fructose 1,6-bisphosphate (R00756, EC 2.7.1.11). Catalysed by 6-phosphofructokinase 1: U722_14225.
4. D-Fructose 1,6-bisphosphate <=> Glycerone phosphate + D-Glyceraldehyde 3-phosphate (R01068, EC 4.1.2.13). Catalysed by fructose-bisphosphate aldolase, class II: U722_18400.
5. Glycerone phosphate <=> D-Glyceraldehyde 3-phosphate. D-Glyceraldehyde 3-phosphate <=> Glycerone phosphate (R01015, EC 5.3.1.1). Catalysed by triosephosphate isomerase (TIM): tpiA (U722_16795).
6. D-Glyceraldehyde 3-phosphate <=> 3-Phospho-D-glyceroyl phosphate. D-Glyceraldehyde 3-phosphate + Orthophosphate + NAD+ <=> 3-Phospho-D-glyceroyl phosphate + NADH + H+ (R01061, EC 1.2.1.12, 1.2.1.59). Catalysed by glyceraldehyde 3-phosphate dehydrogenase (phosphorylating): gapA (U722_16810); glyceraldehyde-3-phosphate dehydrogenase (NAD(P)+) (phosphorylating): gapA (U722_14125). Alternatively: D-Glyceraldehyde 3-phosphate + Orthophosphate + NADP+ <=> 3-Phospho-D-glyceroyl phosphate + NADPH + H+ (R01063, EC 1.2.1.59). Catalysed by glyceraldehyde-3-phosphate dehydrogenase (NAD(P)+) (phosphorylating): gapA.
7. 3-Phospho-D-glyceroyl phosphate <=> 3-Phospho-D-glycerate. ATP + 3-Phospho-D-glycerate <=> ADP + 3-Phospho-D-glyceroyl phosphate (R01512, EC 2.7.2.3). Catalysed by phosphoglycerate kinase: pgk (U722_16800).
8. 3-Phospho-D-glycerate <=> 2-Phospho-D-glycerate. 2-Phospho-D-glycerate <=> 3-Phospho-D-glycerate (R01518, EC 5.4.2.12). Catalysed by 2,3-bisphosphoglycerate-independent phosphoglycerate mutase: U722_16790.
9. 2-Phospho-D-glycerate <=> Phosphoenolpyruvate. 2-Phospho-D-glycerate <=> Phosphoenolpyruvate + H2O (R00658, EC 4.2.1.11). Catalysed by enolase 1/2/3: eno (U722_16785).
10. Phosphoenolpyruvate => Pyruvate. ATP + Pyruvate <=> ADP + Phosphoenolpyruvate (R00200, EC 2.7.1.40). Catalysed by pyruvate kinase: U722_14220.

Citrate cycle (TCA cycle, Krebs cycle) (module M00009, complete in this genome):
1. Acetyl-CoA + Oxaloacetate <=> Citrate. Citrate + CoA <=> Acetyl-CoA + H2O + Oxaloacetate (R00351, EC 2.3.3.1, 2.3.3.5). Catalysed by citrate synthase: U722_04895, U722_12210, U722_14195.
2. Citrate => Isocitrate. Citrate <=> cis-Aconitate + H2O (R01325, EC 4.2.1.3). Catalysed by aconitate hydratase: U722_09430. Then: Isocitrate <=> cis-Aconitate + H2O (R01900, EC 4.2.1.3). Catalysed by aconitate hydratase: U722_09430. Alternatively: Citrate <=> Isocitrate (R01324, EC 4.2.1.3). Catalysed by aconitate hydratase: U722_09430.
3. Isocitrate => 2-Oxoglutarate. Isocitrate + NADP+ <=> Oxalosuccinate + NADPH + H+ (R01899, EC 1.1.1.42). Catalysed by isocitrate dehydrogenase: U722_14190. Then: Oxalosuccinate <=> 2-Oxoglutarate + CO2 (R00268, EC 1.1.1.42). Catalysed by isocitrate dehydrogenase: U722_14190. Alternatively: Isocitrate + NADP+ <=> 2-Oxoglutarate + CO2 + NADPH + H+ (R00267, EC 1.1.1.42). Catalysed by isocitrate dehydrogenase: U722_14190.
4. 2-Oxoglutarate + Enzyme N6-(lipoyl)lysine => [Dihydrolipoyllysine-residue succinyltransferase] S-succinyldihydrolipoyllysine. 2-Oxoglutarate + Thiamin diphosphate <=> 3-Carboxy-1-hydroxypropyl-ThPP + CO2 (R00621, EC 1.2.4.2). Catalysed by 2-oxoglutarate dehydrogenase E1 component: U722_10430. Then: 3-Carboxy-1-hydroxypropyl-ThPP + Enzyme N6-(lipoyl)lysine <=> [Dihydrolipoyllysine-residue succinyltransferase] S-succinyldihydrolipoyllysine + Thiamin diphosphate (R03316, EC 1.2.4.2). Catalysed by 2-oxoglutarate dehydrogenase E1 component: U722_10430. Alternatively: 2-Oxoglutarate + Enzyme N6-(lipoyl)lysine <=> [Dihydrolipoyllysine-residue succinyltransferase] S-succinyldihydrolipoyllysine + CO2 (R01700, EC 1.2.4.2). Catalysed by 2-oxoglutarate dehydrogenase E1 component: U722_10430.
5. [Dihydrolipoyllysine-residue succinyltransferase] S-succinyldihydrolipoyllysine => Succinyl-CoA + Enzyme N6-(dihydrolipoyl)lysine. Succinyl-CoA + Enzyme N6-(dihydrolipoyl)lysine <=> CoA + [Dihydrolipoyllysine-residue succinyltransferase] S-succinyldihydrolipoyllysine (R02570, EC 2.3.1.61). Catalysed by 2-oxoglutarate dehydrogenase E2 component (dihydrolipoamide succinyltransferase): U722_10425.
6. Enzyme N6-(dihydrolipoyl)lysine => Enzyme N6-(lipoyl)lysine. Enzyme N6-(dihydrolipoyl)lysine + NAD+ <=> Enzyme N6-(lipoyl)lysine + NADH + H+ (R07618, EC 1.8.1.4). Catalysed by dihydrolipoyl dehydrogenase: acoL (U722_04155), U722_07685, U722_12170.
7. Succinyl-CoA <=> Succinate. ATP + Succinate + CoA <=> ADP + Orthophosphate + Succinyl-CoA (R00405, EC 6.2.1.5). Catalysed by succinyl-CoA synthetase alpha subunit: U722_08445; succinyl-CoA synthetase beta subunit: sucC (U722_08440).
8. Succinate <=> Fumarate. Quinone + Succinate <=> Hydroquinone + Fumarate (R02164, EC 1.3.5.1). Catalysed by succinate dehydrogenase flavoprotein subunit: sdhA (U722_13835); succinate dehydrogenase iron-sulfur subunit: U722_13830; succinate dehydrogenase cytochrome b subunit: U722_13840.
9. Fumarate <=> (S)-Malate. (S)-Malate <=> Fumarate + H2O (R01082, EC 4.2.1.2). Catalysed by fumarate hydratase, class II: fumC (U722_16210).
10. (S)-Malate <=> Oxaloacetate. (S)-Malate + NAD+ <=> Oxaloacetate + NADH + H+ (R00342, EC 1.1.1.37). Catalysed by malate dehydrogenase: U722_14185.

Methylcitrate cycle (module M00982, complete in this genome):
1. Oxaloacetate + Propanoyl-CoA <=> 2-Methylcitrate. 2-Methylcitrate + CoA <=> Propanoyl-CoA + Oxaloacetate + H2O (R00931, EC 2.3.3.5). Catalysed by 2-methylcitrate synthase: U722_14195.
2. 2-Methylcitrate => 2-Methyl-trans-aconitate. Reaction R11263. No gene is listed for this step.
3. 2-Methyl-trans-aconitate => (Z)-But-2-ene-1,2,3-tricarboxylate. Reaction R11264. No gene is listed for this step.
- Alternative to steps 2-3: 2-Methylcitrate => (Z)-But-2-ene-1,2,3-tricarboxylate. 2-Methylcitrate <=> (Z)-But-2-ene-1,2,3-tricarboxylate + H2O (R04424, EC 4.2.1.79). Catalysed by 2-methylcitrate dehydratase: prpD (U722_12205).
4. (Z)-But-2-ene-1,2,3-tricarboxylate <=> (2S,3R)-3-Hydroxybutane-1,2,3-tricarboxylate. (2S,3R)-3-Hydroxybutane-1,2,3-tricarboxylate <=> (Z)-But-2-ene-1,2,3-tricarboxylate + H2O (R04425, EC 4.2.1.99). Catalysed by aconitate hydratase A / 2-methylisocitrate dehydratase: U722_09430.
5. (2S,3R)-3-Hydroxybutane-1,2,3-tricarboxylate <=> Succinate. (2S,3R)-3-Hydroxybutane-1,2,3-tricarboxylate <=> Pyruvate + Succinate (R00409, EC 4.1.3.30). Catalysed by methylisocitrate lyase: U722_12200.
6. Succinate <=> Fumarate. Reaction R02164 (sdhA, U722_13830, U722_13840), as in step 8 of module M00009.
7. Fumarate <=> (S)-Malate. Reaction R01082 (fumC), as in step 9 of module M00009.
8. (S)-Malate <=> Oxaloacetate. Reaction R00342 (U722_14185), as in step 10 of module M00009.

Formaldehyde assimilation, ribulose monophosphate pathway (module M00345, complete in this genome):
1. D-Ribulose 5-phosphate + Formaldehyde <=> D-arabino-Hex-3-ulose 6-phosphate (R05338, EC 4.1.2.43). Catalysed by 3-hexulose-6-phosphate synthase: U722_01860.
2. D-arabino-Hex-3-ulose 6-phosphate <=> D-Fructose 6-phosphate (R05339, EC 5.3.1.27). Catalysed by 6-phospho-3-hexuloisomerase: U722_01855.
3. D-Fructose 6-phosphate => D-Fructose 1,6-bisphosphate. Reaction R00756 (U722_14225), as in step 3 of module M00001.
4. D-Fructose 1,6-bisphosphate <=> D-Glyceraldehyde 3-phosphate. Reaction R01068 (U722_18400), as in step 4 of module M00001.

Glycine cleavage system (module M00621, complete in this genome):
1. Glycine + Lipoylprotein <=> [Protein]-S8-aminomethyldihydrolipoyllysine + CO2 (R03425, EC 1.4.4.2). Catalysed by glycine cleavage system P protein (glycine dehydrogenase) subunit 1: U722_12460; glycine cleavage system P protein (glycine dehydrogenase) subunit 2: U722_12455.
2. [Protein]-S8-aminomethyldihydrolipoyllysine + Tetrahydrofolate <=> Dihydrolipoylprotein + 5,10-Methylenetetrahydrofolate + Ammonia (R04125, EC 2.1.2.10). Catalysed by glycine cleavage system T protein (aminomethyltransferase): U722_12465.
3. Dihydrolipoylprotein => Lipoylprotein. Dihydrolipoylprotein + NAD+ <=> Lipoylprotein + NADH + H+ (R03815, EC 1.8.1.4). Catalysed by dihydrolipoyl dehydrogenase: acoL, U722_07685, U722_12170.
4. From the substrate of step 2: Glycine + Tetrahydrofolate => Ammonia + 5,10-Methylenetetrahydrofolate. Glycine + Tetrahydrofolate + NAD+ <=> 5,10-Methylenetetrahydrofolate + Ammonia + CO2 + NADH + H+ (R01221, EC 1.4.1.27). Catalysed by glycine cleavage system P protein (glycine dehydrogenase) subunit 1: U722_12460; glycine cleavage system P protein (glycine dehydrogenase) subunit 2: U722_12455; dihydrolipoyl dehydrogenase: acoL, U722_07685, U722_12170; glycine cleavage system T protein (aminomethyltransferase): U722_12465; glycine cleavage system H protein: U722_16075.

Serine biosynthesis, glycerate-3P => serine (module M00020, complete in this genome):
1. 3-Phospho-D-glycerate => 3-Phosphonooxypyruvate. 3-Phospho-D-glycerate + NAD+ <=> 3-Phosphonooxypyruvate + NADH + H+ (R01513, EC 1.1.1.95). Catalysed by D-3-phosphoglycerate dehydrogenase / 2-oxoglutarate reductase: U722_10220, U722_11575.
2. 3-Phosphonooxypyruvate => O-Phospho-L-serine. O-Phospho-L-serine + 2-Oxoglutarate <=> 3-Phosphonooxypyruvate + L-Glutamate (R04173, EC 2.6.1.52). Catalysed by phosphoserine aminotransferase: U722_05205.
3. O-Phospho-L-serine => L-Serine. O-Phospho-L-serine + H2O <=> L-Serine + Orthophosphate (R00582, EC 3.1.3.3). Catalysed by phosphoserine phosphatase: U722_14080.

Cysteine biosynthesis, serine => cysteine (module M00021, complete in this genome):
1. L-Serine => O-Acetyl-L-serine. L-Serine + Acetyl-CoA <=> O-Acetyl-L-serine + CoA (R00586, EC 2.3.1.30). Catalysed by serine O-acetyltransferase: U722_00600.
2. O-Acetyl-L-serine + Hydrogen sulfide => L-Cysteine. O-Acetyl-L-serine + Hydrogen sulfide <=> L-Cysteine + Acetate (R00897, EC 2.5.1.47). Catalysed by cysteine synthase: U722_00445, U722_14640.

Phosphate acetyltransferase-acetate kinase pathway, acetyl-CoA => acetate (module M00579, complete in this genome):
1. Acetyl-CoA <=> Acetyl phosphate. Acetyl-CoA + Orthophosphate <=> CoA + Acetyl phosphate (R00230, EC 2.3.1.8). Catalysed by phosphate acetyltransferase: eutD (U722_18620).
2. Acetyl phosphate <=> Acetate. ATP + Acetate <=> ADP + Acetyl phosphate (R00315, EC 2.7.2.1). Catalysed by acetate kinase: U722_14315.

Reductive pentose phosphate cycle (Calvin cycle) (module M00165, partly present):
1. CO2 + D-Ribulose 1,5-bisphosphate => 3-Phospho-D-glycerate. Reaction R00024. No gene is listed for this step.
2. 3-Phospho-D-glycerate <=> 3-Phospho-D-glyceroyl phosphate. Reaction R01512 (pgk), as in step 7 of module M00001.
3. 3-Phospho-D-glyceroyl phosphate <=> D-Glyceraldehyde 3-phosphate. Reaction R01061 (gapA), as in step 6 of module M00001. Alternatively: Reaction R01063 (gapA), as in step 6 of module M00001.
4. D-Glyceraldehyde 3-phosphate <=> Glycerone phosphate. Reaction R01015 (tpiA), as in step 5 of module M00001.
5. D-Glyceraldehyde 3-phosphate + Glycerone phosphate <=> D-Fructose 1,6-bisphosphate. Reaction R01068 (U722_18400), as in step 4 of module M00001.
6. D-Fructose 1,6-bisphosphate => D-Fructose 6-phosphate. D-Fructose 1,6-bisphosphate + H2O <=> D-Fructose 6-phosphate + Orthophosphate (R00762, EC 3.1.3.11). Catalysed by fructose-1,6-bisphosphatase II: glpX (U722_18385).
7. D-Fructose 6-phosphate + D-Glyceraldehyde 3-phosphate <=> D-Erythrose 4-phosphate + D-Xylulose 5-phosphate. Reaction R01067 (U722_09375), as in step 8 of module M00004.
8. D-Erythrose 4-phosphate + Glycerone phosphate => Sedoheptulose 1,7-bisphosphate. Sedoheptulose 1,7-bisphosphate <=> Glycerone phosphate + D-Erythrose 4-phosphate (R01829, EC 4.1.2.13). Catalysed by fructose-bisphosphate aldolase, class II: U722_18400.
9. From the product of step 7: D-Erythrose 4-phosphate + D-Fructose 6-phosphate <=> Sedoheptulose 7-phosphate + D-Glyceraldehyde 3-phosphate. Reaction R08575 (U722_18395), as in step 7 of module M00004.
10. From the product of step 8: Sedoheptulose 1,7-bisphosphate => Sedoheptulose 7-phosphate. Reaction R01845. No gene is listed for this step.
11. Sedoheptulose 7-phosphate + D-Glyceraldehyde 3-phosphate <=> D-Ribose 5-phosphate + D-Xylulose 5-phosphate. Reaction R01641 (U722_09375), as in step 6 of module M00004.
12. D-Ribose 5-phosphate <=> D-Ribulose 5-phosphate. Reaction R01056 (U722_18300), as in step 5 of module M00004.
13. From the product of step 11: D-Xylulose 5-phosphate <=> D-Ribulose 5-phosphate. Reaction R01529 (U722_08290), as in step 4 of module M00004.
14. D-Ribulose 5-phosphate => D-Ribulose 1,5-bisphosphate. Reaction R01523. No gene is listed for this step.

Semi-phosphorylative Entner-Doudoroff pathway, gluconate => glycerate-3P (module M00308, partly present):
1. D-Gluconic acid => 2-Dehydro-3-deoxy-D-gluconate. Reaction R01538. No gene is listed for this step.
2. 2-Dehydro-3-deoxy-D-gluconate => 2-Dehydro-3-deoxy-6-phospho-D-gluconate. ATP + 2-Dehydro-3-deoxy-D-gluconate <=> ADP + 2-Dehydro-3-deoxy-6-phospho-D-gluconate (R01541, EC 2.7.1.45). Catalysed by 2-dehydro-3-deoxygluconokinase: U722_09505.
3. 2-Dehydro-3-deoxy-6-phospho-D-gluconate <=> D-Glyceraldehyde 3-phosphate + Pyruvate (R05605, EC 4.1.2.14). Catalysed by 2-dehydro-3-deoxyphosphogluconate aldolase / (4S)-4-hydroxy-2-oxoglutarate aldolase: U722_09515.
4. D-Glyceraldehyde 3-phosphate <=> 3-Phospho-D-glyceroyl phosphate. Reaction R01061 (gapA), as in step 6 of module M00001. Alternatively: Reaction R01063 (gapA), as in step 6 of module M00001.
5. 3-Phospho-D-glyceroyl phosphate <=> 3-Phospho-D-glycerate. Reaction R01512 (pgk), as in step 7 of module M00001.

Further reactions:
- Acetyl-CoA => Malonyl-CoA. ATP + Acetyl-CoA + HCO3- <=> ADP + Orthophosphate + Malonyl-CoA (R00742, EC 6.4.1.2). Catalysed by acetyl-CoA carboxylase, biotin carboxylase subunit: U722_09715, U722_12355; acetyl-CoA carboxylase carboxyl transferase subunit alpha: U722_14230; acetyl-CoA carboxylase carboxyl transferase subunit beta: U722_14235; acetyl-CoA carboxylase biotin carboxyl carrier protein: U722_09710, U722_12360.
- Propanoyl-CoA => (S)-Methylmalonyl-CoA. ATP + Propanoyl-CoA + HCO3- <=> ADP + Orthophosphate + (S)-Methylmalonyl-CoA (R01859, EC 6.4.1.3). Catalysed by propionyl-CoA carboxylase beta subunit: U722_12100.
- (S)-Methylmalonyl-CoA => (R)-Methylmalonyl-CoA. (R)-Methylmalonyl-CoA <=> (S)-Methylmalonyl-CoA (R02765, EC 5.1.99.1). Catalysed by methylmalonyl-CoA/ethylmalonyl-CoA epimerase: U722_12105.
- Crotonoyl-CoA <=> (S)-3-Hydroxybutanoyl-CoA. (S)-3-Hydroxybutanoyl-CoA <=> Crotonoyl-CoA + H2O (R03026, EC 4.2.1.150). Catalysed by short-chain-enoyl-CoA hydratase: U722_09700.
- (S)-3-Hydroxybutanoyl-CoA <=> Acetoacetyl-CoA. (S)-3-Hydroxybutanoyl-CoA + NAD+ <=> Acetoacetyl-CoA + NADH + H+ (R01975, EC 1.1.1.35). Catalysed by 3-hydroxyacyl-CoA dehydrogenase: U722_16095.
- Acetoacetyl-CoA <=> Acetyl-CoA. 2 Acetyl-CoA <=> CoA + Acetoacetyl-CoA (R00238, EC 2.3.1.9). Catalysed by acetyl-CoA C-acetyltransferase: U722_05350, U722_12225.
- (2S)-Ethylmalonyl-CoA <=> (2R)-Ethylmalonyl-CoA (R09979, EC 5.1.99.1). Catalysed by methylmalonyl-CoA/ethylmalonyl-CoA epimerase: U722_12105.
- Pyruvate => Oxaloacetate. ATP + Pyruvate + HCO3- <=> ADP + Orthophosphate + Oxaloacetate (R00344, EC 6.4.1.1). Catalysed by pyruvate carboxylase: U722_07815.
- Hydrogen peroxide => Oxygen. 2 Hydrogen peroxide <=> Oxygen + 2 H2O (R00009, EC 1.11.1.6). Catalysed by catalase: U722_04570, U722_19135, katE (U722_19270).
- Glycine => L-Serine. 5,10-Methylenetetrahydrofolate + Glycine + H2O <=> Tetrahydrofolate + L-Serine (R00945, EC 2.1.2.1). Catalysed by glycine hydroxymethyltransferase: glyA (U722_18290).
- (S)-Malate <=> Pyruvate. (S)-Malate + NAD+ <=> Pyruvate + CO2 + NADH + H+ (R00214, EC 1.1.1.38). Catalysed by malate dehydrogenase (oxaloacetate-decarboxylating): U722_11815, U722_14245, U722_14595, U722_18365.
- Acetate => Acetyl-CoA. ATP + Acetate + CoA <=> AMP + Diphosphate + Acetyl-CoA (R00235, EC 6.2.1.1). Catalysed by acetyl-CoA synthetase: U722_14360, U722_14495.
- 10-Formyltetrahydrofolate => 5,10-Methenyltetrahydrofolate. 5,10-Methenyltetrahydrofolate + H2O <=> 10-Formyltetrahydrofolate + H+ (R01655, EC 3.5.4.9). Catalysed by methylenetetrahydrofolate dehydrogenase (NADP+) / methenyltetrahydrofolate cyclohydrolase: U722_12335.
- 5,10-Methenyltetrahydrofolate => 5,10-Methylenetetrahydrofolate. 5,10-Methylenetetrahydrofolate + NADP+ <=> 5,10-Methenyltetrahydrofolate + NADPH (R01220, EC 1.5.1.5). Catalysed by methylenetetrahydrofolate dehydrogenase (NADP+) / methenyltetrahydrofolate cyclohydrolase: U722_12335.
- 3-Oxopropanoate => Acetyl-CoA. 3-Oxopropanoate + CoA + NAD+ <=> Acetyl-CoA + CO2 + NADH + H+ (R00705, EC 1.2.1.18, 1.2.1.27). Catalysed by malonate-semialdehyde dehydrogenase (acetylating) / methylmalonate-semialdehyde dehydrogenase: U722_19590.
- 3-Oxopropanoate => Acetyl-CoA. 3-Oxopropanoate + CoA + NADP+ <=> Acetyl-CoA + CO2 + NADPH + H+ (R00706, EC 1.2.1.18). Catalysed by malonate-semialdehyde dehydrogenase (acetylating) / methylmalonate-semialdehyde dehydrogenase: U722_19590.
- Oxaloacetate => Phosphoenolpyruvate. ATP + Oxaloacetate <=> ADP + Phosphoenolpyruvate + CO2 (R00341, EC 4.1.1.49). Catalysed by phosphoenolpyruvate carboxykinase (ATP): U722_14885.
- D-Ribose 5-phosphate <=> 5-Phospho-alpha-D-ribose 1-diphosphate. ATP + D-Ribose 5-phosphate <=> AMP + 5-Phospho-alpha-D-ribose 1-diphosphate (R01049, EC 2.7.6.1). Catalysed by ribose-phosphate pyrophosphokinase: U722_00325.
- Pyruvate => Acetyl-CoA. Pyruvate + CoA + NAD+ <=> Acetyl-CoA + CO2 + NADH + H+ (R00209, EC 1.2.1.104). Catalysed by pyruvate dehydrogenase E1 component subunit alpha: U722_07670; pyruvate dehydrogenase E1 component subunit beta: U722_07675; dihydrolipoyl dehydrogenase: acoL, U722_07685, U722_12170; pyruvate dehydrogenase E2 component (dihydrolipoyllysine-residue acetyltransferase): U722_04150, U722_07680.
- (S)-3-Hydroxybutanoyl-CoA <=> Acetoacetyl-CoA. (S)-3-Hydroxybutanoyl-CoA + NADP+ <=> Acetoacetyl-CoA + NADPH + H+ (R01976, EC 1.1.1.157). Catalysed by 3-hydroxybutyryl-CoA dehydrogenase: U722_12220.
- 2-Oxoglutarate => Succinyl-CoA. 2-Oxoglutarate + CoA + NAD+ <=> Succinyl-CoA + CO2 + NADH + H+ (R08549, EC 1.2.1.105). Catalysed by 2-oxoglutarate dehydrogenase E1 component: U722_10430; dihydrolipoyl dehydrogenase: acoL, U722_07685, U722_12170; 2-oxoglutarate dehydrogenase E2 component (dihydrolipoamide succinyltransferase): U722_10425.
- alpha-D-Glucose 6-phosphate <=> beta-D-Fructose 6-phosphate (R02740, EC 5.3.1.9). Catalysed by glucose-6-phosphate isomerase: pgi.
- L-Serine => Ammonia + Pyruvate. L-Serine <=> Pyruvate + Ammonia (R00220, EC 4.3.1.17, 4.3.1.19). Catalysed by L-serine dehydratase: U722_08320, U722_08325; threonine dehydratase: U722_10900.
- Formate => CO2. Formate + NAD+ <=> H+ + CO2 + NADH (R00519, EC 1.17.1.9). Catalysed by formate dehydrogenase major subunit: U722_06365, U722_13200.
- D-Gluconic acid => 6-Phospho-D-gluconate. ATP + D-Gluconic acid <=> ADP + 6-Phospho-D-gluconate (R01737, EC 2.7.1.12). Catalysed by gluconokinase: U722_16865.
- Formaldehyde => Formate. S-(Hydroxymethyl)glutathione + NAD+ <=> S-Formylglutathione + NADH + H+ (R06983, EC 1.1.1.284). Catalysed by S-(hydroxymethyl)glutathione dehydrogenase / alcohol dehydrogenase: U722_01820, U722_02915.
- Links beta-D-Glucose and D-Glucono-1,5-lactone. beta-D-Glucose + NAD+ <=> D-Glucono-1,5-lactone + NADH + H+ (R01520, EC 1.1.1.47). Catalysed by glucose 1-dehydrogenase: U722_01595, U722_02125.
- Links beta-D-Glucose and D-Glucono-1,5-lactone. beta-D-Glucose + NADP+ <=> D-Glucono-1,5-lactone + NADPH + H+ (R01521, EC 1.1.1.47). Catalysed by glucose 1-dehydrogenase: U722_01595, U722_02125.

Modules complete in this genome:
- Serine biosynthesis, glycerate-3P => serine (M00020)
- Cysteine biosynthesis, serine => cysteine (M00021)
- Formaldehyde assimilation, ribulose monophosphate pathway (M00345)
- Citrate cycle, first carbon oxidation, oxaloacetate => 2-oxoglutarate (M00010)
- Citrate cycle, second carbon oxidation, 2-oxoglutarate => oxaloacetate (M00011)
- Glycolysis, core module involving three-carbon compounds (M00002)
- Pentose phosphate pathway (Pentose phosphate cycle) (M00004)
- PRPP biosynthesis, ribose-5P => PRPP (M00005)
- Pentose phosphate pathway, oxidative phase, glucose-6P => ribulose-5P (M00006)
- Glycolysis (Embden-Meyerhof pathway), glucose => pyruvate (M00001)
- Pentose phosphate pathway, non-oxidative phase, fructose-6P => ribose-5P (M00007)
- Citrate cycle (TCA cycle, Krebs cycle) (M00009)
- Glycine cleavage system (M00621)
- Phosphate acetyltransferase-acetate kinase pathway, acetyl-CoA => acetate (M00579)
- Pyruvate oxidation, pyruvate => acetyl-CoA (M00307)
- Methylcitrate cycle (M00982)
